Koduru2022 - Leuconostoc mesenteroides subsp. mesenteroides ATCC 8293 (EBI-BioModels/write-rest-api-manual): Biomass synthesis
Organism: Leuconostoc mesenteroides subsp. mesenteroides ATCC 8293
6 reactions.

1. Total carbohydrate LME specific
   5.6 dTDP-L-rhamnose + 5.5 UDPglucose + UDPgalactose -> 0.001 L. mesenteroides Carbohydrate + 5.6 deoxy thymidine diphosphate + 6.5 Uridine diphosphate  (cytoplasm)

2. Protein synthesis LME
   0.12794 L-Alanyl-tRNA(Ala) + 0.05539 L-Arginyl-tRNA(Arg) + 0.029561 L-Asparaginyl-tRNA(Asn) + 0.029561 L-Aspartyl-tRNA(Asp) + 0.306 ATP + 0.017097 L-Cysteinyl-tRNA(Cys) + 0.039547 L-Glutaminyl-tRNA(Gln) + 0.039547 L-Glutamyl-tRNA(Glu) + 0.094681 Glycyl-tRNA(Gly) + 3 Guanosine triphosphate + 3.306 H2O + 0.040674 L-Histidyl-tRNA(His) + 0.049642 L-Isoleucyl-tRNA(Ile) + 0.069777 L-Leucyl-tRNA(Leu) + 0.15187 L-Lysine-tRNA (Lys) + 0.020282 L-Methionyl-tRNA (Met) + 0.050449 L-Phenylalanyl-tRNA(Phe) + 0.03509 L-Prolyl-tRNA(Pro) + 0.033266 L-Seryl-tRNA(Ser) + 0.036722 L-Threonyl-tRNA(Thr) + 0.010598 L-Tryptophanyl-tRNA(Trp) + 0.01986 L-Tyrosyl-tRNA(Tyr) + 0.048441 L-Valyl-tRNA(Val) -> 0.001 L. mesenteroides Protein + 0.306 ADP + 3 Guanosine diphosphate + 3.306 H+ + 3.306 Phosphate + 0.12794 tRNA(Ala) + 0.05539 tRNA(Arg) + 0.059122 tRNA(Asp) + 0.017097 tRNA(Cys) + 0.079094 tRNA (Glu) + 0.094681 tRNA(Gly) + 0.040674 tRNA(His) + 0.049642 tRNA(Ile) + 0.069777 tRNA(Leu) + 0.15187 tRNA(Lys) + 0.020282 tRNA(Met) + 0.050449 tRNA(Phe) + 0.03509 tRNA(Pro) + 0.033266 tRNA(Ser) + 0.036722 tRNA(Thr) + 0.010598 tRNA(Trp) + 0.01986 tRNA(Tyr) + 0.048441 tRNA(Val)  (cytoplasm)

3. RNA Synthesis LME
   0.662 ATP + 0.2 Cytidine triphosphate + 0.322 Guanosine triphosphate + 0.4 H2O + 0.216 Uridine triphosphate -> 0.001 L. mesenteroides RNA + 0.4 ADP + 0.4 H+ + 0.4 Phosphate + Diphosphate  (cytoplasm)

4. DNA Synthesis LME
   1.372 ATP + 0.311 Deoxy adenosine triphosphate + 0.189 Deoxy cytidine triphosphate + 0.189 Deoxy guanosine triphosphate + 0.311 Deoxy thymidine triphosphate + 1.372 H2O -> 0.001 L. mesenteroides Deoxyribonucleic acid + 1.372 ADP + 1.372 H+ + 1.372 Phosphate + Diphosphate  (cytoplasm)

5. Phoshpholipid synthesis LME
   0.00064688 L. mesenteroides Cardiolipin + 6.545e-05 L. mesenteroides Lysophosphatidyl glycerol + 0.00028767 Phosphatidylglycerophosphate (Ecoli) -> 0.001 L. mesenteroides Phosphalipid  (cytoplasm)

6. Glycolipid synthesis LME
   0.00088338 L. mesenteroides diglucosyl diacylglycerol + 0.00011662 L. meseneroides monoglucosyl diacylglycerol -> 0.001 L. mesenteroides Glycolipid  (cytoplasm)